Path2Models BMID000000142608: One carbon pool by folate
Organism: Listeria monocytogenes 07PF0776
21 reactions and 12 genes.
The model assigns no subsystems; reactions are grouped by the KEGG pathway of their KEGG reaction, so a group may be only a fragment of its pathway. Arrows are two-way because the pipeline did not curate directions.

reaction | equation | compartment | EC | gene rule | PMID
MNXR5095_i: 5,10-Methylenetetrahydrofolate:dUMP C-methyltransferase | (6R)-5,10-methylenetetrahydrofolate + dUMP <=> dTMP + dihydrofolate(2-) | intracellular | 2.1.1.45 | MUO_09620 | -
MNXR14705_i: 5,6,7,8-tetrahydrofolate:NAD+ oxidoreductase | H(+) + NADH(2-) + dihydrofolate(2-) <=> (6S)-5,6,7,8-tetrahydrofolate + NAD(+) | intracellular | 1.5.1.3 | MUO_09615 | -
MNXR14999_i: dihydrofolate:NAD+ oxidoreductase | H(+) + NADH(2-) + folate <=> dihydrofolate(2-) + NAD(+) | intracellular | 1.5.1.3 | MUO_09615 | -
MNXR1561_i: 5,6,7,8-tetrahydrofolate:NADP+ oxidoreductase | H(+) + dihydrofolate(2-) + NADPH <=> NADP(+) + (6S)-5,6,7,8-tetrahydrofolate | intracellular | 1.5.1.3 | MUO_09615 | -
MNXR2269_i: dihydrofolate:NADP+ oxidoreductase | H(+) + NADPH + folate <=> dihydrofolate(2-) + NADP(+) | intracellular | 1.5.1.3 | MUO_09615 | -
MNXR3642_i: 5,10-methylenetetrahydrofolate:NADP+ oxidoreductase | (6R)-5,10-methylenetetrahydrofolate + NADP(+) <=> (6R)-5,10-methenyltetrahydrofolate + NADPH | intracellular | 1.5.1.5 | MUO_07020 | -
MNXR15637_i: R04326 | H2O + N(1)-(5-phospho-D-ribosyl)glycinamide(1-) + (6R)-5,10-methenyltetrahydrofolate <=> 2 H(+) + N(2)-formyl-N(1)-(5-phospho-D-ribosyl)glycinamide(2-) + (6S)-5,6,7,8-tetrahydrofolate | intracellular | 2.1.2.2 | MUO_09070 | -
MNXR2551_i: 10-Formyltetrahydrofolate:5'-phosphoribosylglycinamide formyltransferase | H(+) + N(2)-formyl-N(1)-(5-phospho-D-ribosyl)glycinamide(2-) + (6S)-5,6,7,8-tetrahydrofolate <=> 10-formyltetrahydrofolate(2-) + N(1)-(5-phospho-D-ribosyl)glycinamide(1-) | intracellular | 2.1.2.2 | MUO_09070 or MUO_09065 or MUO_09630 | -
MNXR588_i: 10-Formyltetrahydrofolate:5'-phosphoribosyl-5-amino-4-imidazolecarboxamide formyltransferase | 10-formyltetrahydrofolate(2-) + 5-amino-1-(5-phospho-D-ribosyl)imidazole-4-carboxamide(2-) <=> 5-formamido-1-(5-phospho-D-ribosyl)imidazole-4-carboxamide(2-) + (6S)-5,6,7,8-tetrahydrofolate | intracellular | 2.1.2.3 | MUO_09065 or MUO_09070 or MUO_09630 | -
MNXR2619_i: 5,10-Methylenetetrahydrofolate:glycine hydroxymethyltransferase | (6R)-5,10-methylenetetrahydrofolate + H2O + glycine <=> L-serine + (6S)-5,6,7,8-tetrahydrofolate | intracellular | 2.1.2.1 | MUO_12680 or MUO_06960 | -
MNXR55550_i: S-aminomethyldihydrolipoylprotein:(6S)-tetrahydrofolate aminomethyltransferase (ammonia-forming) | NH4(+) + dihydrolipoylprotein + (6R)-5,10-methylenetetrahydrofolate <=> (6S)-5,6,7,8-tetrahydrofolate + S(8)-aminomethyldihydrolipoylprotein | intracellular | 2.1.2.10 | MUO_06960 or MUO_12680 | -
MNXR55425_i: 10-Formyltetrahydrofolate:L-methionyl-tRNA N-formyltransferase | (6S)-5,6,7,8-tetrahydrofolate + N-formylmethionyl-tRNA(fMet) <=> 10-formyltetrahydrofolate(2-) + Met-tRNA(Met) | intracellular | 2.1.2.9 | MUO_09360 | -
MNXR3641_i: 5,10-Methenyltetrahydrofolate 5-hydrolase (decyclizing) | H2O + (6R)-5,10-methenyltetrahydrofolate <=> H(+) + 10-formyltetrahydrofolate(2-) | intracellular | 3.5.4.9, 6.3.4.3 | MUO_07020 | -
MNXR2319_i: Formate:tetrahydrofolate ligase (ADP-forming) | ATP + formate + (6S)-5,6,7,8-tetrahydrofolate <=> 10-formyltetrahydrofolate(2-) + ADP + phosphate | intracellular | 3.5.4.9, 6.3.4.3 | MUO_09630 or MUO_09065 or MUO_09070 | -
MNXR14706_i: 5,6,7,8-tetrahydrofolate:NAD+ oxidoreductase | 2 H(+) + 2 NADH(2-) + folate <=> (6S)-5,6,7,8-tetrahydrofolate + 2 NAD(+) | intracellular | 1.5.1.3 | MUO_09615 | -
MNXR3643_i: 5,10-methylenetetrahydrofolate:NAD+ oxidoreductase | (6R)-5,10-methylenetetrahydrofolate + NAD(+) <=> NADH(2-) + (6R)-5,10-methenyltetrahydrofolate | intracellular | 1.5.1.15, 1.5.1.5 | MUO_07020 | -
MNXR55443_i: 5-Formyltetrahydrofolate cyclo-ligase (ADP-forming) | H(+) + ATP + 5-Formyltetrahydrofolate <=> H(+) + (6R)-5,10-methenyltetrahydrofolate + ADP + phosphate | intracellular | 6.3.3.2 | MUO_06900 | -
MNXR55428_i: S-Aminomethyldihydrolipoylprotein:(6S)-tetrahydrofolate aminomethyltransferase (ammonia-forming) | H2O + (6R)-5,10-methenyltetrahydrofolate <=> H(+) + 5-Formyltetrahydrofolate | intracellular | 2.1.2.10 | MUO_06960 | -
MNXR14707_i: 5,6,7,8-tetrahydrofolate:NADP+ oxidoreductase | 2 H(+) + 2 NADPH + folate <=> 2 NADP(+) + (6S)-5,6,7,8-tetrahydrofolate | intracellular | 1.5.1.3 | MUO_09615 | -
MNXR3495_i: 5-Methyltetrahydrofolate:L-homocysteine S-methyltransferase | L-methionine zwitterion + (6S)-5,6,7,8-tetrahydrofolate <=> homocysteine zwitterion + 5-methyltetrahydrofolate(2-) | intracellular | 2.1.1.13, 2.1.1.14 | MUO_08630 or MUO_08645 | -
MNXR14750_i: 5,10-Methylenetetrahydrofolate:D-alanine 2-hydroxymethyltransferase | D-alanine zwitterion + (6R)-5,10-methylenetetrahydrofolate + H2O <=> 2-methylserine zwitterion + (6S)-5,6,7,8-tetrahydrofolate | intracellular | 2.1.2.7 | MUO_06960 or MUO_12680 | -

Genes: MUO_09070, MUO_09065, MUO_09630, MUO_09620, MUO_12680, MUO_06960, MUO_09615, MUO_07020, MUO_06900, MUO_09360, MUO_08630, MUO_08645